One subsystem of agita_genomic (mishakula-group/Dechloromonas_agitata_GSM), a genome-scale metabolic model of an organism or community that the file does not name: 30 reactions and 4 genes.

reaction | equation | compartment | EC | gene rule | PMID
D-Fructose 1-phosphate D-glyceraldehyde-3-phosphate-lyase | D-fructose-1-phosphate-c0 <=> Glycerone-phosphate-c0 + D-Glyceraldehyde-c0 | cytosol | 4.1.2.13, 4.1.2.7 | NZ_KI912532_1_322008_323066 | -
D-fructose-1,6-bisphosphate D-glyceraldehyde-3-phosphate-lyase (glycerone-phosphate-forming) | D-fructose-1,6-bisphosphate-c0 <=> Glycerone-phosphate-c0 + Glyceraldehyde3-phosphate-c0 | cytosol | 4.1.2.13, 4.1.2.7 | NZ_KI912532_1_322008_323066 | -
Sedoheptulose 1,7-bisphosphate D-glyceraldehyde-3-phosphate-lyase | Sedoheptulose 1,7-bisphosphate-c0 <=> Glycerone-phosphate-c0 + D-Erythrose4-phosphate-c0 | cytosol | 4.1.2.13, 4.1.2.7 | NZ_KI912532_1_322008_323066 | -
beta-D-fructose-1,6-bisphosphate D-glyceraldehyde-3-phosphate-lyase (glycerone-phosphate-forming) | beta-D-Fructose 1,6-bisphosphate-c0 <=> Glycerone-phosphate-c0 + Glyceraldehyde3-phosphate-c0 | cytosol | 4.1.2.13, 4.1.2.7 | NZ_KI912532_1_322008_323066 | -
D-Fructose 6-phosphate:D-glyceraldehyde-3-phosphate glycolaldehyde transferase | D-fructose-6-phosphate + Glyceraldehyde3-phosphate-c0 <=> D-Xylulose5-phosphate-c0 + D-Erythrose4-phosphate-c0 | cytosol | 2.2.1.1 | NZ_KI912532_1_315123_317075 | -
sedoheptulose-7-phosphate:D-glyceraldehyde-3-phosphate glyceronetransferase | Glyceraldehyde3-phosphate-c0 + Sedoheptulose7-phosphate-c0 <=> D-fructose-6-phosphate + D-Erythrose4-phosphate-c0 | cytosol | 2.2.1.2 | - | -
ATP:D-fructose-6-phosphate 1-phosphotransferase | ATP-c0 + D-fructose-6-phosphate => H+-c0 + ADP-c0 + D-fructose-1,6-bisphosphate-c0 | cytosol | 2.7.1.11 | - | -
CTP:D-fructose-6-phosphate 1-phosphotransferase | CTP-c0 + D-fructose-6-phosphate => H+-c0 + CDP-c0 + D-fructose-1,6-bisphosphate-c0 | cytosol | 2.7.1.11 | - | -
UTP:D-fructose-6-phosphate 1-phosphotransferase | UTP-c0 + D-fructose-6-phosphate => H+-c0 + UDP-c0 + D-fructose-1,6-bisphosphate-c0 | cytosol | 2.7.1.11 | - | -
ITP:D-fructose-6-phosphate 1-phosphotransferase | ITP-c0 + D-fructose-6-phosphate => H+-c0 + IDP-c0 + D-fructose-1,6-bisphosphate-c0 | cytosol | 2.7.1.11 | - | -
beta-D-Fructose 6-phosphate:D-glyceraldehyde-3-phosphate glycolaldehyde transferase | Glyceraldehyde3-phosphate-c0 + beta-D-Fructose 6-phosphate-c0 <=> D-Xylulose5-phosphate-c0 + D-Erythrose4-phosphate-c0 | cytosol | 2.2.1.1 | NZ_KI912532_1_315123_317075 | -
D-Ribulose-5-phosphate 3-epimerase | D-Ribulose5-phosphate-c0 <=> D-Xylulose5-phosphate-c0 | cytosol | 5.1.3.1 | NZ_KI912532_1_1704640_1705329 | -
Sedoheptulose-7-phosphate:D-glyceraldehyde-3-phosphate glycolaldehyde transferase | Glyceraldehyde3-phosphate-c0 + Sedoheptulose7-phosphate-c0 <=> ribose-5-phosphate + D-Xylulose5-phosphate-c0 | cytosol | 2.2.1.1 | NZ_KI912532_1_315123_317075 | -
D-ribose-5-phosphate aldose-ketose-isomerase | ribose-5-phosphate <=> D-Ribulose5-phosphate-c0 | cytosol | 5.3.1.6 | NZ_KI912532_1_293822_293160 | -
D-ribose-5-phosphate aldose-ketose-isomerase | alpha-D-Ribose 5-phosphate-c0 <=> D-Ribulose5-phosphate-c0 | cytosol | 5.3.1.6 | NZ_KI912532_1_293822_293160 | -
sedoheptulose-7-phosphate:D-glyceraldehyde-3-phosphate glycolaldehydetransferase | ribose-5-phosphate + Aminofructose 6-phosphate <=> Sedoheptulose7-phosphate-c0 + Iminoerythrose 4-phosphate | cytosol | 2.2.1.1 | NZ_KI912532_1_315123_317075 | -
sedoheptulose-7-phosphate:D-glyceraldehyde-3-phosphate glycolaldehydetransferase | Aminofructose 6-phosphate + alpha-D-Ribose 5-phosphate-c0 <=> Sedoheptulose7-phosphate-c0 + Iminoerythrose 4-phosphate | cytosol | 2.2.1.1 | NZ_KI912532_1_315123_317075 | -
ATP:Sedoheptulose 7-phosphate 1-phosphotransferase | ATP-c0 + Sedoheptulose7-phosphate-c0 => H+-c0 + ADP-c0 + Sedoheptulose 1,7-bisphosphate-c0 | cytosol | 2.7.1.11 | - | -
CTP:Sedoheptulose 7-phosphate 1-phosphotransferase | CTP-c0 + Sedoheptulose7-phosphate-c0 => H+-c0 + CDP-c0 + Sedoheptulose 1,7-bisphosphate-c0 | cytosol | 2.7.1.11 | - | -
UTP:Sedoheptulose 7-phosphate 1-phosphotransferase | UTP-c0 + Sedoheptulose7-phosphate-c0 => H+-c0 + UDP-c0 + Sedoheptulose 1,7-bisphosphate-c0 | cytosol | 2.7.1.11 | - | -
ITP:Sedoheptulose 7-phosphate 1-phosphotransferase | ITP-c0 + Sedoheptulose7-phosphate-c0 => H+-c0 + IDP-c0 + Sedoheptulose 1,7-bisphosphate-c0 | cytosol | 2.7.1.11 | - | -
D-Sedoheptulose-7-phosphate:thiamin diphosphate glycolaldehydetransferase | TPP-c0 + Sedoheptulose7-phosphate-c0 <=> ribose-5-phosphate + 2-(1,2-Dihydroxyethyl)-TPP | cytosol | 2.2.1.1 | NZ_KI912532_1_315123_317075 | -
D-xylulose-5-phosphate:thiamin diphosphate glycolaldehydetransferase | TPP-c0 + D-Xylulose5-phosphate-c0 <=> Glyceraldehyde3-phosphate-c0 + 2-(1,2-Dihydroxyethyl)-TPP | cytosol | 2.2.1.1 | NZ_KI912532_1_315123_317075 | -
D-Sedoheptulose-7-phosphate:thiamin diphosphate glycolaldehydetransferase | TPP-c0 + Sedoheptulose7-phosphate-c0 <=> 2-(1,2-Dihydroxyethyl)-TPP + alpha-D-Ribose 5-phosphate-c0 | cytosol | 2.2.1.1 | NZ_KI912532_1_315123_317075 | -
Sedoheptulose-7-phosphate:D-glyceraldehyde-3-phosphate glycolaldehyde transferase | Glyceraldehyde3-phosphate-c0 + Sedoheptulose7-phosphate-c0 <=> D-Xylulose5-phosphate-c0 + alpha-D-Ribose 5-phosphate-c0 | cytosol | 2.2.1.1 | NZ_KI912532_1_315123_317075 | -
CTP:D-fructose-6-phosphate 1-phosphotransferase | CTP-c0 + beta-D-Fructose 6-phosphate-c0 => H+-c0 + CDP-c0 + beta-D-Fructose 1,6-bisphosphate-c0 | cytosol | 2.7.1.11 | - | -
UTP:D-fructose-6-phosphate 1-phosphotransferase | UTP-c0 + beta-D-Fructose 6-phosphate-c0 => H+-c0 + UDP-c0 + beta-D-Fructose 1,6-bisphosphate-c0 | cytosol | 2.7.1.11 | - | -
ITP:D-fructose-6-phosphate 1-phosphotransferase | ITP-c0 + beta-D-Fructose 6-phosphate-c0 => H+-c0 + IDP-c0 + beta-D-Fructose 1,6-bisphosphate-c0 | cytosol | 2.7.1.11 | - | -
ATP:D-fructose-6-phosphate 1-phosphotransferase | ATP-c0 + beta-D-Fructose 6-phosphate-c0 => H+-c0 + ADP-c0 + beta-D-Fructose 1,6-bisphosphate-c0 | cytosol | 2.7.1.11 | - | -
Ribulose Phosphate 3 Epimerase | L-ribulose-5-phosphate-c0 <=> L-Xylulose 5-phosphate-c0 | cytosol | 5.1.3.1 | NZ_KI912532_1_1704640_1705329 | -

Genes: NZ_KI912532_1_293822_293160, NZ_KI912532_1_315123_317075, NZ_KI912532_1_322008_323066, NZ_KI912532_1_1704640_1705329

Subsystem: formaldehyde assimilation II (assimilatory RuMP Cycle)